Metabolic pathways - Cellulophaga lytica DSM 7489 (part 3 of 6)
KEGG pathway cly01100
Organism: Cellulophaga lytica DSM 7489 (Prokaryotes > Bacteria > Bacteroidota > Cellulophaga)
Derived from the reference map by orthology, which does not show that the pathway is active here.

KDO2-lipid A biosynthesis, Raetz pathway, LpxL-LpxM type (module M00060, partly present):
Step 2: UDP-3-O-(3-hydroxytetradecanoyl)-N-acetylglucosamine <=> UDP-3-O-(3-hydroxytetradecanoyl)-D-glucosamine. UDP-3-O-(3-hydroxytetradecanoyl)-N-acetylglucosamine + H2O <=> UDP-3-O-(3-hydroxytetradecanoyl)-D-glucosamine + Acetate (R04587, EC 3.5.1.108). Catalysed by UDP-3-O-[3-hydroxymyristoyl] N-acetylglucosamine deacetylase / 3-hydroxyacyl-[acyl-carrier-protein] dehydratase: Celly_2968.
Step 3: UDP-3-O-(3-hydroxytetradecanoyl)-D-glucosamine <=> UDP-2,3-bis(3-hydroxytetradecanoyl)glucosamine. UDP-3-O-(3-hydroxytetradecanoyl)-D-glucosamine + (3R)-3-Hydroxytetradecanoyl-[acyl-carrier protein] <=> UDP-2,3-bis(3-hydroxytetradecanoyl)glucosamine + Acyl-carrier protein (R04550, EC 2.3.1.191). Catalysed by UDP-3-O-[3-hydroxymyristoyl] glucosamine N-acyltransferase: Celly_0869, Celly_2965, Celly_2969.
Step 4: UDP-2,3-bis(3-hydroxytetradecanoyl)glucosamine <=> Lipid X. UDP-2,3-bis(3-hydroxytetradecanoyl)glucosamine + H2O <=> UMP + Lipid X (R04549, EC 3.6.1.54). Catalysed by UDP-2,3-diacylglucosamine hydrolase: Celly_1202.
Step 5: UDP-2,3-bis(3-hydroxytetradecanoyl)glucosamine + Lipid X <=> Lipid A disaccharide. UDP-2,3-bis(3-hydroxytetradecanoyl)glucosamine + Lipid X <=> UDP + Lipid A disaccharide (R04606, EC 2.4.1.182). Catalysed by lipid-A-disaccharide synthase: Celly_0786.
Step 6: Lipid A disaccharide <=> 2,3,2'3'-Tetrakis(3-hydroxytetradecanoyl)-D-glucosaminyl-1,6-beta-D-glucosamine 1,4'-bisphosphate. ATP + Lipid A disaccharide <=> ADP + 2,3,2'3'-Tetrakis(3-hydroxytetradecanoyl)-D-glucosaminyl-1,6-beta-D-glucosamine 1,4'-bisphosphate (R04657, EC 2.7.1.130). Catalysed by tetraacyldisaccharide 4'-kinase: Celly_0591.
Step 7: 2,3,2'3'-Tetrakis(3-hydroxytetradecanoyl)-D-glucosaminyl-1,6-beta-D-glucosamine 1,4'-bisphosphate <=> 3-Deoxy-D-manno-octulosonyl-lipid IV(A). 2,3,2'3'-Tetrakis(3-hydroxytetradecanoyl)-D-glucosaminyl-1,6-beta-D-glucosamine 1,4'-bisphosphate + CMP-3-deoxy-D-manno-octulosonate <=> 3-Deoxy-D-manno-octulosonyl-lipid IV(A) + CMP (R04658, EC 2.4.99.12). Catalysed by 3-deoxy-D-manno-octulosonic-acid transferase: Celly_1619.
Step 8: 3-Deoxy-D-manno-octulosonyl-lipid IV(A) <=> KDO2-lipid IVA. 3-Deoxy-D-manno-octulosonyl-lipid IV(A) + CMP-3-deoxy-D-manno-octulosonate <=> KDO2-lipid IVA + CMP (R05074, EC 2.4.99.13). Catalysed by 3-deoxy-D-manno-octulosonic-acid transferase: Celly_1619.
Step 9: KDO2-lipid IVA <=> Lauroyl-KDO2-lipid IV(A). Dodecanoyl-[acyl-carrier protein] + KDO2-lipid IVA <=> Lauroyl-KDO2-lipid IV(A) + Acyl-carrier protein (R05146, EC 2.3.1.241). Catalysed by Kdo2-lipid IVA lauroyltransferase/acyltransferase: Celly_2817.
Step 10: Lauroyl-KDO2-lipid IV(A) <=> KDO2-lipid A. Reaction R05075. No gene is listed for this step.

Lysine biosynthesis, succinyl-DAP pathway, aspartate => lysine (module M00016, partly present):
Step 1: L-Aspartate <=> 4-Phospho-L-aspartate. Reaction R00480 (Celly_1751, Celly_1965, Celly_2410), as in step 1 of module M00527.
Step 2: 4-Phospho-L-aspartate <=> L-Aspartate 4-semialdehyde. Reaction R02291 (Celly_1181), as in step 2 of module M00527.
Step 3: L-Aspartate 4-semialdehyde <=> (2S,4S)-4-Hydroxy-2,3,4,5-tetrahydrodipicolinate. Reaction R10147 (Celly_3294), as in step 3 of module M00527.
Step 4: (2S,4S)-4-Hydroxy-2,3,4,5-tetrahydrodipicolinate <=> 2,3,4,5-Tetrahydrodipicolinate. Reaction R04198 (Celly_0250), as in step 4 of module M00527. Alternatively: Reaction R04199 (Celly_0250), as in step 4 of module M00527.
Step 5: 2,3,4,5-Tetrahydrodipicolinate <=> N-Succinyl-2-L-amino-6-oxoheptanedioate. Succinyl-CoA + 2,3,4,5-Tetrahydrodipicolinate + H2O <=> CoA + N-Succinyl-2-L-amino-6-oxoheptanedioate (R04365, EC 2.3.1.117). Catalysed by 2,3,4,5-tetrahydropyridine-2,6-dicarboxylate N-succinyltransferase: Celly_0077.
Step 6: N-Succinyl-2-L-amino-6-oxoheptanedioate <=> N-Succinyl-LL-2,6-diaminoheptanedioate. N-Succinyl-LL-2,6-diaminoheptanedioate + 2-Oxoglutarate <=> N-Succinyl-2-L-amino-6-oxoheptanedioate + L-Glutamate (R04475, EC 2.6.1.17). Catalysed by acetylornithine/N-succinyldiaminopimelate aminotransferase: Celly_0281, Celly_0825.
Step 7: N-Succinyl-LL-2,6-diaminoheptanedioate <=> LL-2,6-Diaminoheptanedioate. Reaction R02734. No gene is listed for this step.
Step 8: LL-2,6-Diaminoheptanedioate <=> meso-2,6-Diaminoheptanedioate. Reaction R02735 (Celly_0007), as in step 6 of module M00527.
Step 9: meso-2,6-Diaminoheptanedioate <=> L-Lysine. Reaction R00451 (Celly_0105), as in step 7 of module M00527.

Riboflavin biosynthesis, plants and bacteria, GTP => riboflavin/FMN/FAD (module M00125, partly present):
Step 1: GTP <=> 2,5-Diamino-6-(5-phospho-D-ribosylamino)pyrimidin-4(3H)-one. GTP + 4 H2O <=> Formate + 2,5-Diamino-6-(5-phospho-D-ribosylamino)pyrimidin-4(3H)-one + 2 Orthophosphate (R00425, EC 3.5.4.25). Catalysed by 3,4-dihydroxy 2-butanone 4-phosphate synthase / GTP cyclohydrolase II: Celly_3037.
Step 2: 2,5-Diamino-6-(5-phospho-D-ribosylamino)pyrimidin-4(3H)-one <=> 5-Amino-6-(5'-phosphoribosylamino)uracil. 2,5-Diamino-6-(5-phospho-D-ribosylamino)pyrimidin-4(3H)-one + H2O <=> 5-Amino-6-(5'-phosphoribosylamino)uracil + Ammonia (R03459, EC 3.5.4.26). Catalysed by diaminohydroxyphosphoribosylaminopyrimidine deaminase / 5-amino-6-(5-phosphoribosylamino)uracil reductase: Celly_3299.
Step 3: 5-Amino-6-(5'-phosphoribosylamino)uracil <=> 5-Amino-6-(5'-phospho-D-ribitylamino)uracil. 5-Amino-6-(5'-phospho-D-ribitylamino)uracil + NADP+ <=> 5-Amino-6-(5'-phosphoribosylamino)uracil + NADPH + H+ (R03458, EC 1.1.1.193). Catalysed by diaminohydroxyphosphoribosylaminopyrimidine deaminase / 5-amino-6-(5-phosphoribosylamino)uracil reductase: Celly_3299.
Step 4: 5-Amino-6-(5'-phospho-D-ribitylamino)uracil <=> 5-Amino-6-(1-D-ribitylamino)uracil. Reaction R07280. No gene is listed for this step.
Step 5: New starting compound: D-Ribulose 5-phosphate <=> L-3,4-Dihydroxybutan-2-one 4-phosphate. D-Ribulose 5-phosphate <=> L-3,4-Dihydroxybutan-2-one 4-phosphate + Formate (R07281, EC 4.1.99.12). Catalysed by 3,4-dihydroxy 2-butanone 4-phosphate synthase / GTP cyclohydrolase II: Celly_3037.
Step 6: 5-Amino-6-(1-D-ribitylamino)uracil + L-3,4-Dihydroxybutan-2-one 4-phosphate <=> 6,7-Dimethyl-8-(D-ribityl)lumazine. 5-Amino-6-(1-D-ribitylamino)uracil + L-3,4-Dihydroxybutan-2-one 4-phosphate <=> 6,7-Dimethyl-8-(D-ribityl)lumazine + 2 H2O + Orthophosphate (R04457, EC 2.5.1.78). Catalysed by 6,7-dimethyl-8-ribityllumazine synthase: Celly_0259.
Step 7: 6,7-Dimethyl-8-(D-ribityl)lumazine <=> Riboflavin. 2 6,7-Dimethyl-8-(D-ribityl)lumazine <=> Riboflavin + 5-Amino-6-(1-D-ribitylamino)uracil (R00066, EC 2.5.1.9). Catalysed by riboflavin synthase: Celly_1272.
Step 8: Riboflavin <=> FMN. ATP + Riboflavin <=> ADP + FMN (R00549, EC 2.7.1.26). Catalysed by riboflavin kinase / FMN adenylyltransferase: Celly_1769.
Step 9: FMN <=> FAD. ATP + FMN <=> Diphosphate + FAD (R00161, EC 2.7.7.2). Catalysed by riboflavin kinase / FMN adenylyltransferase: Celly_1769.

Pentose phosphate pathway (Pentose phosphate cycle) (module M00004, partly present):
Step 1: beta-D-Glucose 6-phosphate <=> D-Glucono-1,5-lactone 6-phosphate. Reaction R02736 or R10907. No gene is listed for this step.
Step 2: D-Glucono-1,5-lactone 6-phosphate <=> 6-Phospho-D-gluconate. D-Glucono-1,5-lactone 6-phosphate + H2O <=> 6-Phospho-D-gluconate (R02035, EC 3.1.1.31). Catalysed by 6-phosphogluconolactonase: Celly_2210.
Step 3: 6-Phospho-D-gluconate <=> D-Ribulose 5-phosphate. Reaction R01528 or R10221. No gene is listed for this step.
Step 4: D-Ribulose 5-phosphate <=> D-Xylulose 5-phosphate. Reaction R01529 (Celly_2032), as in step 4 of module M00007.
Step 5: From the product of step 3: D-Ribulose 5-phosphate <=> D-Ribose 5-phosphate. Reaction R01056 (Celly_1312), as in step 5 of module M00007.
Step 6: D-Ribose 5-phosphate + D-Xylulose 5-phosphate <=> Sedoheptulose 7-phosphate + D-Glyceraldehyde 3-phosphate. Reaction R01641 (Celly_0398, Celly_0399), as in step 3 of module M00007.
Step 7: Sedoheptulose 7-phosphate + D-Glyceraldehyde 3-phosphate <=> D-Erythrose 4-phosphate + D-Fructose 6-phosphate. Reaction R08575 (Celly_2665), as in step 2 of module M00007.
Step 8: D-Erythrose 4-phosphate + D-Xylulose 5-phosphate <=> D-Fructose 6-phosphate + D-Glyceraldehyde 3-phosphate. Reaction R01067 (Celly_0398, Celly_0399), as in step 1 of module M00007.
Step 9: D-Fructose 6-phosphate <=> alpha-D-Glucose 6-phosphate. Reaction R13199 (Celly_1081), as in step 2 of module M00001.
Step 10: alpha-D-Glucose 6-phosphate <=> beta-D-Glucose 6-phosphate (R02739, EC 5.3.1.9). Catalysed by glucose-6-phosphate isomerase: Celly_1081.

Menaquinone biosynthesis, chorismate (+ polyprenyl-PP) => menaquinol (module M00116, partly present):
Step 1: Chorismate <=> Isochorismate (R01717, EC 5.4.4.2). Catalysed by isochorismate synthase: Celly_2685.
Step 2: Isochorismate <=> 2-Succinyl-5-enolpyruvyl-6-hydroxy-3-cyclohexene-1-carboxylate. Isochorismate + 2-Oxoglutarate <=> 2-Succinyl-5-enolpyruvyl-6-hydroxy-3-cyclohexene-1-carboxylate + CO2 (R08165, EC 2.2.1.9). Catalysed by 2-succinyl-5-enolpyruvyl-6-hydroxy-3-cyclohexene-1-carboxylate synthase: Celly_2686.
Step 3: 2-Succinyl-5-enolpyruvyl-6-hydroxy-3-cyclohexene-1-carboxylate <=> (1R,6R)-6-Hydroxy-2-succinylcyclohexa-2,4-diene-1-carboxylate. Reaction R08166. No gene is listed for this step.
Step 4: (1R,6R)-6-Hydroxy-2-succinylcyclohexa-2,4-diene-1-carboxylate <=> 2-Succinylbenzoate. 2-Succinylbenzoate + H2O <=> (1R,6R)-6-Hydroxy-2-succinylcyclohexa-2,4-diene-1-carboxylate (R04031, EC 4.2.1.113). Catalysed by o-succinylbenzoate synthase: Celly_2694.
Step 5: 2-Succinylbenzoate <=> 2-Succinylbenzoyl-CoA. ATP + 2-Succinylbenzoate + CoA <=> AMP + Diphosphate + 2-Succinylbenzoyl-CoA (R04030, EC 6.2.1.26). Catalysed by o-succinylbenzoate---CoA ligase: Celly_2696.
Step 6: 2-Succinylbenzoyl-CoA <=> 1,4-Dihydroxy-2-naphthoyl-CoA. 2-Succinylbenzoyl-CoA <=> 1,4-Dihydroxy-2-naphthoyl-CoA + H2O (R07263, EC 4.1.3.36). Catalysed by naphthoate synthase: Celly_2932.
Step 7: 1,4-Dihydroxy-2-naphthoyl-CoA <=> 1,4-Dihydroxy-2-naphthoate. 1,4-Dihydroxy-2-naphthoyl-CoA + H2O <=> 1,4-Dihydroxy-2-naphthoate + CoA (R07262, EC 3.1.2.28). Catalysed by 1,4-dihydroxy-2-naphthoyl-CoA hydrolase: Celly_2684.
Step 8: 1,4-Dihydroxy-2-naphthoate + all-trans-Polyprenyl diphosphate <=> Demethylmenaquinol. all-trans-Polyprenyl diphosphate + 1,4-Dihydroxy-2-naphthoate <=> Demethylmenaquinol + Diphosphate + CO2 (R10757, EC 2.5.1.74). Catalysed by 1,4-dihydroxy-2-naphthoate polyprenyltransferase: Celly_2690.
Step 9: Demethylmenaquinol <=> Menaquinol. Demethylmenaquinol + S-Adenosyl-L-methionine <=> Menaquinol + S-Adenosyl-L-homocysteine (R09736, EC 2.1.1.163). Catalysed by demethylmenaquinone methyltransferase / 2-methoxy-6-polyprenyl-1,4-benzoquinol methylase: Celly_0646.

Methionine biosynthesis, aspartate => homoserine => methionine (module M00017, partly present):
Step 1: L-Aspartate <=> 4-Phospho-L-aspartate. Reaction R00480 (Celly_1751, Celly_1965, Celly_2410), as in step 1 of module M00527.
Step 2: 4-Phospho-L-aspartate <=> L-Aspartate 4-semialdehyde. Reaction R02291 (Celly_1181), as in step 2 of module M00527.
Step 3: L-Aspartate 4-semialdehyde <=> L-Homoserine. Reaction R01773 (Celly_1965, Celly_2410), as in step 3 of module M00018. Alternatively: Reaction R01775 (Celly_1965, Celly_2410), as in step 3 of module M00018.
Step 4: L-Homoserine <=> O-Succinyl-L-homoserine. Reaction R01777. No gene is listed for this step.
Step 5: O-Succinyl-L-homoserine <=> L-Cystathionine. Reaction R03260. No gene is listed for this step.
Step 6: From the product of step 3: L-Homoserine <=> O-Phospho-L-homoserine. Reaction R01771 (Celly_2409), as in step 4 of module M00018.
Step 7: O-Phospho-L-homoserine <=> L-Cystathionine. Reaction R13363. No gene is listed for this step.
Step 8: L-Cystathionine <=> L-Homocysteine. L-Cystathionine + H2O <=> L-Homocysteine + Ammonia + Pyruvate (R01286, EC 4.4.1.13). Catalysed by cysteine-S-conjugate beta-lyase: Celly_1065, Celly_3145.
Step 9: L-Homocysteine <=> L-Methionine. 5-Methyltetrahydrofolate + L-Homocysteine <=> Tetrahydrofolate + L-Methionine (R00946, EC 2.1.1.13). Catalysed by 5-methyltetrahydrofolate--homocysteine methyltransferase: Celly_1976, Celly_1977. Alternatively: 5-Methyltetrahydropteroyltri-L-glutamate + L-Homocysteine <=> Tetrahydropteroyltri-L-glutamate + L-Methionine (R04405, EC 2.1.1.14). Catalysed by 5-methyltetrahydropteroyltriglutamate--homocysteine methyltransferase: Celly_1914.

Siroheme biosynthesis, glutamyl-tRNA => siroheme (module M00846, partly present):
Step 1: L-Glutamyl-tRNA(Glu) <=> (S)-4-Amino-5-oxopentanoate. Reaction R04109 (Celly_1547), as in step 2 of module M00121.
Step 2: (S)-4-Amino-5-oxopentanoate <=> 5-Aminolevulinate. Reaction R02272 (Celly_0684), as in step 3 of module M00121.
Step 3: 5-Aminolevulinate <=> Porphobilinogen. Reaction R00036 (Celly_1559), as in step 4 of module M00121.
Step 4: Porphobilinogen <=> Hydroxymethylbilane. Reaction R00084 (Celly_1548), as in step 5 of module M00121.
Step 5: Hydroxymethylbilane <=> Uroporphyrinogen III. Reaction R03165 (Celly_0988), as in step 6 of module M00121.
Step 6: Uroporphyrinogen III <=> Precorrin 2. 2 S-Adenosyl-L-methionine + Uroporphyrinogen III <=> 2 S-Adenosyl-L-homocysteine + Precorrin 2 (R03194, EC 2.1.1.107). Catalysed by uroporphyrin-III C-methyltransferase: Celly_0739, Celly_1973.
Step 7: Precorrin 2 <=> Sirohydrochlorin. Precorrin 2 + NAD+ <=> Sirohydrochlorin + NADH + H+ (R03947, EC 1.3.1.76). Catalysed by precorrin-2 dehydrogenase: Celly_1974.
Step 8: Sirohydrochlorin <=> Siroheme. Reaction R02864. No gene is listed for this step.

NAD biosynthesis, tryptophan => quinolinate => NAD (module M00912, partly present):
Step 1: L-Tryptophan <=> L-Formylkynurenine. L-Tryptophan + Oxygen <=> L-Formylkynurenine (R00678, EC 1.13.11.11). Catalysed by tryptophan 2,3-dioxygenase: Celly_1079.
Step 2: L-Formylkynurenine <=> L-Kynurenine. Reaction R01959. No gene is listed for this step.
Step 3: L-Kynurenine <=> 3-Hydroxy-L-kynurenine. L-Kynurenine + Oxygen + NADPH + H+ <=> 3-Hydroxy-L-kynurenine + NADP+ + H2O (R01960, EC 1.14.13.9). Catalysed by kynurenine 3-monooxygenase: Celly_0594.
Step 4: 3-Hydroxy-L-kynurenine <=> 3-Hydroxyanthranilate. 3-Hydroxy-L-kynurenine + H2O <=> 3-Hydroxyanthranilate + L-Alanine (R02668, EC 3.7.1.3). Catalysed by kynureninase: Celly_0597.
Step 5: 3-Hydroxyanthranilate <=> 2-Amino-3-carboxymuconate semialdehyde. 3-Hydroxyanthranilate + Oxygen <=> 2-Amino-3-carboxymuconate semialdehyde (R02665, EC 1.13.11.6). Catalysed by 3-hydroxyanthranilate 3,4-dioxygenase: Celly_1127.
Step 6: 2-Amino-3-carboxymuconate semialdehyde <=> Quinolinate. Quinolinate + H2O <=> 2-Amino-3-carboxymuconate semialdehyde (R04293). Non-enzymatic.
Step 7: Quinolinate <=> Nicotinate D-ribonucleotide. Nicotinate D-ribonucleotide + Diphosphate + CO2 <=> Quinolinate + 5-Phospho-alpha-D-ribose 1-diphosphate (R03348, EC 2.4.2.19). Catalysed by nicotinate-nucleotide pyrophosphorylase (carboxylating): Celly_0316.
Step 8: Nicotinate D-ribonucleotide <=> Deamino-NAD+. ATP + Nicotinate D-ribonucleotide <=> Diphosphate + Deamino-NAD+ (R03005, EC 2.7.7.18). Catalysed by nicotinate-nucleotide adenylyltransferase: Celly_1658.
Step 9: Deamino-NAD+ <=> NAD+. ATP + Deamino-NAD+ + Ammonia <=> AMP + Diphosphate + NAD+ (R00189, EC 6.3.1.5). Catalysed by NAD+ synthase: Celly_2005.

Thiamine biosynthesis, prokaryotes, AIR (+ DXP/tyrosine) => TMP/TPP (module M00127, partly present):
Step 1: Sulfur-carrier protein <=> Adenylyl-[sulfur-carrier protein]. Reaction R07459. No gene is listed for this step.
Step 2: Adenylyl-[sulfur-carrier protein] <=> Thiocarboxy-[sulfur-carrier protein]. Reaction R07461. No gene is listed for this step.
Step 3: New starting compound: L-Tyrosine <=> Iminoglycine. L-Tyrosine + S-Adenosyl-L-methionine + Reduced acceptor <=> Iminoglycine + 4-Cresol + 5'-Deoxyadenosine + L-Methionine + Acceptor (R10246, EC 4.1.99.19). Catalysed by 2-iminoacetate synthase: Celly_1867.
Step 4: 1-Deoxy-D-xylulose 5-phosphate + Iminoglycine + Thiocarboxy-[sulfur-carrier protein] <=> 2-[(2R,5Z)-2-Carboxy-4-methylthiazol-5(2H)-ylidene]ethyl phosphate. 1-Deoxy-D-xylulose 5-phosphate + Iminoglycine + Thiocarboxy-[sulfur-carrier protein] <=> 2-[(2R,5Z)-2-Carboxy-4-methylthiazol-5(2H)-ylidene]ethyl phosphate + Sulfur-carrier protein + 2 H2O (R10247, EC 2.8.1.10). Catalysed by thiazole synthase: Celly_1868.
Step 5: 2-[(2R,5Z)-2-Carboxy-4-methylthiazol-5(2H)-ylidene]ethyl phosphate <=> 2-(2-Carboxy-4-methylthiazol-5-yl)ethyl phosphate. Reaction R09977. No gene is listed for this step.
Step 6: New starting compound: Aminoimidazole ribotide <=> 4-Amino-2-methyl-5-(phosphooxymethyl)pyrimidine. Aminoimidazole ribotide + S-Adenosyl-L-methionine <=> 4-Amino-2-methyl-5-(phosphooxymethyl)pyrimidine + 5'-Deoxyadenosine + L-Methionine + Formate + CO (R03472, EC 4.1.99.17). Catalysed by phosphomethylpyrimidine synthase: Celly_1871.
Step 7: 4-Amino-2-methyl-5-(phosphooxymethyl)pyrimidine <=> 4-Amino-5-hydroxymethyl-2-methylpyrimidine diphosphate. ATP + 4-Amino-2-methyl-5-(phosphooxymethyl)pyrimidine <=> ADP + 4-Amino-5-hydroxymethyl-2-methylpyrimidine diphosphate (R04509, EC 2.7.4.7). Catalysed by hydroxymethylpyrimidine/phosphomethylpyrimidine kinase: Celly_3022.
Step 8: 4-Amino-5-hydroxymethyl-2-methylpyrimidine diphosphate + 2-(2-Carboxy-4-methylthiazol-5-yl)ethyl phosphate <=> Thiamin monophosphate. 4-Amino-5-hydroxymethyl-2-methylpyrimidine diphosphate + 2-(2-Carboxy-4-methylthiazol-5-yl)ethyl phosphate <=> Thiamin monophosphate + Diphosphate + CO2 (R10712, EC 2.5.1.3). Catalysed by thiamine-phosphate pyrophosphorylase: Celly_1869, Celly_1870.
Step 9: Thiamin monophosphate <=> Thiamin diphosphate. ATP + Thiamin monophosphate <=> ADP + Thiamin diphosphate (R00617, EC 2.7.4.16). Catalysed by thiamine-monophosphate kinase: Celly_1511.

De novo pyrimidine biosynthesis, glutamine (+ PRPP) => UMP (module M00051, partly present):
Step 1: L-Glutamine <=> Carbamoyl phosphate. 2 ATP + L-Glutamine + HCO3- + H2O <=> 2 ADP + Orthophosphate + L-Glutamate + Carbamoyl phosphate (R00575, EC 6.3.5.5). Catalysed by carbamoyl-phosphate synthase large subunit: Celly_0164, Celly_2615; carbamoyl-phosphate synthase small subunit: Celly_2174.
Step 2: Carbamoyl phosphate <=> N-Carbamoyl-L-aspartate. Carbamoyl phosphate + L-Aspartate <=> Orthophosphate + N-Carbamoyl-L-aspartate (R01397, EC 2.1.3.2). Catalysed by aspartate carbamoyltransferase catalytic subunit: Celly_0176.
Step 3: N-Carbamoyl-L-aspartate <=> (S)-Dihydroorotate. (S)-Dihydroorotate + H2O <=> N-Carbamoyl-L-aspartate (R01993, EC 3.5.2.3). Catalysed by dihydroorotase: Celly_0991, Celly_2741.
Step 4: (S)-Dihydroorotate <=> Orotate. (S)-Dihydroorotate + Quinone <=> Orotate + Hydroquinone (R01868, EC 1.3.5.2). Catalysed by dihydroorotate dehydrogenase: Celly_0124.
Step 5: Orotate + 5-Phospho-alpha-D-ribose 1-diphosphate <=> Orotidine 5'-phosphate. Orotidine 5'-phosphate + Diphosphate <=> Orotate + 5-Phospho-alpha-D-ribose 1-diphosphate (R01870, EC 2.4.2.10). Catalysed by orotate phosphoribosyltransferase: Celly_0569.
Step 6: Orotidine 5'-phosphate <=> UMP. Orotidine 5'-phosphate <=> UMP + CO2 (R00965, EC 4.1.1.23). Catalysed by orotidine-5'-phosphate decarboxylase: Celly_0387.

Pimeloyl-ACP biosynthesis, BioC-BioH pathway, malonyl-ACP => pimeloyl-ACP (module M00572, partly present):
Step 1: Malonyl-[acyl-carrier protein] <=> Malonyl-[acp] methyl ester. Reaction R09543. No gene is listed for this step.
Step 2: Malonyl-[acp] methyl ester <=> 3-Ketoglutaryl-[acp] methyl ester. Malonyl-[acp] methyl ester + Malonyl-[acyl-carrier protein] <=> 3-Ketoglutaryl-[acp] methyl ester + CO2 + Acyl-carrier protein (R10115, EC 2.3.1.179). Catalysed by 3-oxoacyl-[acyl-carrier-protein] synthase II: Celly_1253.
Step 3: 3-Ketoglutaryl-[acp] methyl ester <=> 3-Hydroxyglutaryl-[acp] methyl ester. 3-Ketoglutaryl-[acp] methyl ester + NADPH + H+ <=> 3-Hydroxyglutaryl-[acp] methyl ester + NADP+ (R10116, EC 1.1.1.100). Catalysed by 3-oxoacyl-[acyl-carrier protein] reductase: Celly_2962.
Step 4: 3-Hydroxyglutaryl-[acp] methyl ester <=> Enoylglutaryl-[acp] methyl ester. Reaction R10117. No gene is listed for this step.
Step 5: Enoylglutaryl-[acp] methyl ester <=> Glutaryl-[acp] methyl ester. Enoylglutaryl-[acp] methyl ester + NADPH + H+ <=> Glutaryl-[acp] methyl ester + NADP+ (R10118, EC 1.3.1.10). Catalysed by enoyl-[acyl-carrier protein] reductase I: Celly_3288.
Step 6: Glutaryl-[acp] methyl ester <=> 3-Ketopimeloyl-[acp] methyl ester. Glutaryl-[acp] methyl ester + Malonyl-[acyl-carrier protein] <=> 3-Ketopimeloyl-[acp] methyl ester + CO2 + Acyl-carrier protein (R10119, EC 2.3.1.179). Catalysed by 3-oxoacyl-[acyl-carrier-protein] synthase II: Celly_1253.
Step 7: 3-Ketopimeloyl-[acp] methyl ester <=> 3-Hydroxypimeloyl-[acp] methyl ester. 3-Ketopimeloyl-[acp] methyl ester + NADPH + H+ <=> 3-Hydroxypimeloyl-[acp] methyl ester + NADP+ (R10120, EC 1.1.1.100). Catalysed by 3-oxoacyl-[acyl-carrier protein] reductase: Celly_2962.
Step 8: 3-Hydroxypimeloyl-[acp] methyl ester <=> Enoylpimeloyl-[acp] methyl ester. Reaction R10121. No gene is listed for this step.
Step 9: Enoylpimeloyl-[acp] methyl ester <=> Pimeloyl-[acyl-carrier protein] methyl ester. Enoylpimeloyl-[acp] methyl ester + NADPH + H+ <=> Pimeloyl-[acyl-carrier protein] methyl ester + NADP+ (R10122, EC 1.3.1.10). Catalysed by enoyl-[acyl-carrier protein] reductase I: Celly_3288.
Step 10: Pimeloyl-[acyl-carrier protein] methyl ester <=> Pimeloyl-[acyl-carrier protein]. Reaction R09725. No gene is listed for this step.

Arginine biosynthesis, glutamate => acetylcitrulline => arginine (module M00845, partly present):
Step 1: L-Glutamate <=> N-Acetyl-L-glutamate. Reaction R00259. No gene is listed for this step.
Step 2: N-Acetyl-L-glutamate <=> N-Acetyl-L-glutamate 5-phosphate. ATP + N-Acetyl-L-glutamate <=> ADP + N-Acetyl-L-glutamate 5-phosphate (R02649, EC 2.7.2.8). Catalysed by acetylglutamate kinase: Celly_0827.
Step 3: N-Acetyl-L-glutamate 5-phosphate <=> N-Acetyl-L-glutamate 5-semialdehyde. N-Acetyl-L-glutamate 5-semialdehyde + Orthophosphate + NADP+ <=> N-Acetyl-L-glutamate 5-phosphate + NADPH + H+ (R03443, EC 1.2.1.38). Catalysed by N-acetyl-gamma-glutamyl-phosphate reductase: Celly_0823.
Step 4: N-Acetyl-L-glutamate 5-semialdehyde <=> N-Acetylornithine. N-Acetylornithine + 2-Oxoglutarate <=> N-Acetyl-L-glutamate 5-semialdehyde + L-Glutamate (R02283, EC 2.6.1.11). Catalysed by acetylornithine/N-succinyldiaminopimelate aminotransferase: Celly_0281, Celly_0825.
Step 5: N-Acetylornithine + Carbamoyl phosphate <=> N-Acetyl-L-citrulline. Reaction R07245. No gene is listed for this step.
Step 6: N-Acetyl-L-citrulline <=> L-Citrulline. N-Acetyl-L-citrulline + H2O <=> Acetate + L-Citrulline (R09107, EC 3.5.1.16). Catalysed by acetylornithine deacetylase: Celly_0828.
Step 7: L-Citrulline + L-Aspartate <=> N-(L-Arginino)succinate. ATP + L-Citrulline + L-Aspartate <=> AMP + Diphosphate + N-(L-Arginino)succinate (R01954, EC 6.3.4.5). Catalysed by argininosuccinate synthase: Celly_0822.
Step 8: N-(L-Arginino)succinate <=> L-Arginine + Fumarate. N-(L-Arginino)succinate <=> Fumarate + L-Arginine (R01086, EC 4.3.2.1). Catalysed by argininosuccinate lyase: Celly_0829.

PreQ1 biosynthesis, GTP => 7-Aminomethyl-7-deazaguanine (module M00988, partly present):
Step 1: GTP <=> Formamidopyrimidine nucleoside triphosphate. Reaction R00428 (Celly_2227, Celly_2302, Celly_3005, Celly_3166), as in step 1 of module M00126.
Step 2: Formamidopyrimidine nucleoside triphosphate <=> 2,5-Diaminopyrimidine nucleoside triphosphate. Reaction R05046 (Celly_2227, Celly_2302, Celly_3005, Celly_3166), as in step 2 of module M00126.
Step 3: 2,5-Diaminopyrimidine nucleoside triphosphate <=> 2,5-Diamino-6-(5'-triphosphoryl-3',4'-trihydroxy-2'-oxopentyl)-amino-4-oxopyrimidine. Reaction R05048 (Celly_2227, Celly_2302, Celly_3005, Celly_3166), as in step 3 of module M00126.
Step 4: 2,5-Diamino-6-(5'-triphosphoryl-3',4'-trihydroxy-2'-oxopentyl)-amino-4-oxopyrimidine <=> 7,8-Dihydroneopterin 3'-triphosphate. Reaction R04639 (Celly_2227, Celly_2302, Celly_3005, Celly_3166), as in step 4 of module M00126.
Step 5: 7,8-Dihydroneopterin 3'-triphosphate <=> 6-Carboxy-5,6,7,8-tetrahydropterin. 7,8-Dihydroneopterin 3'-triphosphate + H2O <=> 6-Carboxy-5,6,7,8-tetrahydropterin + Acetaldehyde + Triphosphate (R09959, EC 4.1.2.50). Catalysed by 6-pyruvoyltetrahydropterin/6-carboxytetrahydropterin synthase: Celly_0512, Celly_1203.
Step 6: 6-Carboxy-5,6,7,8-tetrahydropterin <=> 7-Carboxy-7-carbaguanine. 6-Carboxy-5,6,7,8-tetrahydropterin <=> 7-Carboxy-7-carbaguanine + Ammonia (R10002, EC 4.3.99.3). Catalysed by 7-carboxy-7-deazaguanine synthase: Celly_2191.
Step 7: 7-Carboxy-7-carbaguanine <=> 7-Cyano-7-carbaguanine. Reaction R09978. No gene is listed for this step.
Step 8: 7-Cyano-7-carbaguanine <=> 7-Aminomethyl-7-carbaguanine. Reaction R07605. No gene is listed for this step.

Shikimate pathway, phosphoenolpyruvate + erythrose-4P => chorismate (module M00022, partly present):
Step 1: Phosphoenolpyruvate + D-Erythrose 4-phosphate <=> 2-Dehydro-3-deoxy-D-arabino-heptonate 7-phosphate. Reaction R01826. No gene is listed for this step.
Step 2: 2-Dehydro-3-deoxy-D-arabino-heptonate 7-phosphate <=> 3-Dehydroquinate. 2-Dehydro-3-deoxy-D-arabino-heptonate 7-phosphate <=> 3-Dehydroquinate + Orthophosphate (R03083, EC 4.2.3.4). Catalysed by 3-dehydroquinate synthase: Celly_2976.
Step 3: 3-Dehydroquinate <=> 3-Dehydroshikimate. 3-Dehydroquinate <=> 3-Dehydroshikimate + H2O (R03084, EC 4.2.1.10). Catalysed by 3-dehydroquinate dehydratase II: Celly_0196.
Step 4: 3-Dehydroshikimate <=> Shikimate. Reaction R02413. No gene is listed for this step.
Step 5: Shikimate <=> Shikimate 3-phosphate. ATP + Shikimate <=> ADP + Shikimate 3-phosphate (R02412, EC 2.7.1.71). Catalysed by shikimate kinase: Celly_0404.
Step 6: Shikimate 3-phosphate <=> 5-O-(1-Carboxyvinyl)-3-phosphoshikimate. Phosphoenolpyruvate + Shikimate 3-phosphate <=> Orthophosphate + 5-O-(1-Carboxyvinyl)-3-phosphoshikimate (R03460, EC 2.5.1.19). Catalysed by 3-phosphoshikimate 1-carboxyvinyltransferase: Celly_1993.
Step 7: 5-O-(1-Carboxyvinyl)-3-phosphoshikimate <=> Chorismate. 5-O-(1-Carboxyvinyl)-3-phosphoshikimate <=> Chorismate + Orthophosphate (R01714, EC 4.2.3.5). Catalysed by chorismate synthase: Celly_2823.

Pyrimidine deoxyribonucleotide biosynthesis, UDP => dTTP (module M00938, partly present):
Step 1: UDP <=> dUDP. Reaction R02018 (Celly_1670, Celly_1671), as in step 7 of module M00053.
Step 2: dUDP <=> dUTP. Reaction R02331 (Celly_0264), as in step 8 of module M00053.
Step 3: dUTP <=> dUMP. dUTP + H2O <=> dUMP + Diphosphate (R02100, EC 3.6.1.23). Catalysed by dUTP diphosphatase: Celly_1396.
Step 4: dUMP <=> dTMP. dUMP + 5,10-Methylenetetrahydrofolate <=> Dihydrofolate + dTMP (R02101, EC 2.1.1.45). Catalysed by thymidylate synthase: Celly_1951.
Step 5: dTMP <=> dTDP. Reaction R02094. No gene is listed for this step.
Step 6: dTDP <=> dTTP. ATP + dTDP <=> ADP + dTTP (R02093, EC 2.7.4.6). Catalysed by nucleoside-diphosphate kinase: Celly_0264.

Tyrosine degradation, tyrosine => homogentisate (module M00044, partly present):
Step 1: L-Tyrosine <=> 3-(4-Hydroxyphenyl)pyruvate. L-Tyrosine + 2-Oxoglutarate <=> 3-(4-Hydroxyphenyl)pyruvate + L-Glutamate (R00734, EC 2.6.1.1, 2.6.1.9). Catalysed by aspartate aminotransferase: Celly_0582, Celly_0638; histidinol-phosphate aminotransferase: Celly_2957.
Step 2: 3-(4-Hydroxyphenyl)pyruvate <=> Homogentisate. 3-(4-Hydroxyphenyl)pyruvate + Oxygen <=> Homogentisate + CO2 (R02521, EC 1.13.11.27). Catalysed by 4-hydroxyphenylpyruvate dioxygenase: Celly_1077.
Step 3: Homogentisate <=> 4-Maleylacetoacetate. Homogentisate + Oxygen <=> 4-Maleylacetoacetate (R02519, EC 1.13.11.5). Catalysed by homogentisate 1,2-dioxygenase: Celly_0865.
Step 4: 4-Maleylacetoacetate <=> 4-Fumarylacetoacetate. Reaction R03181. No gene is listed for this step.
Step 5: 4-Fumarylacetoacetate <=> Acetoacetate + Fumarate. Acetoacetate + Fumarate <=> 4-Fumarylacetoacetate + H2O (R01364, EC 3.7.1.2). Catalysed by fumarylacetoacetase: Celly_2655.

Pantothenate biosynthesis, valine/L-aspartate => pantothenate (module M00119, partly present):
Step 1: L-Valine <=> 3-Methyl-2-oxobutanoic acid. Reaction R01214 (Celly_0337, Celly_3182), as in step 5 of module M00019.
Step 2: 3-Methyl-2-oxobutanoic acid <=> 2-Dehydropantoate. 5,10-Methylenetetrahydrofolate + 3-Methyl-2-oxobutanoic acid + H2O <=> Tetrahydrofolate + 2-Dehydropantoate (R01226, EC 2.1.2.11). Catalysed by 3-methyl-2-oxobutanoate hydroxymethyltransferase: Celly_2675.
Step 3: 2-Dehydropantoate <=> (R)-Pantoate. Reaction R02472. No gene is listed for this step.
Step 4: New starting compound: L-Aspartate <=> beta-Alanine. L-Aspartate <=> beta-Alanine + CO2 (R00489, EC 4.1.1.11). Catalysed by aspartate 1-decarboxylase: Celly_1052.
Step 5: (R)-Pantoate + beta-Alanine <=> Pantothenate. ATP + (R)-Pantoate + beta-Alanine <=> AMP + Diphosphate + Pantothenate (R02473, EC 6.3.2.1). Catalysed by pantoate--beta-alanine ligase: Celly_1051.

C5 isoprenoid biosynthesis, mevalonate pathway (module M00095, partly present):
Step 1: Acetyl-CoA <=> Acetoacetyl-CoA. 2 Acetyl-CoA <=> CoA + Acetoacetyl-CoA (R00238, EC 2.3.1.16, 2.3.1.9). Catalysed by acetyl-CoA C-acetyltransferase: Celly_2417; acetyl-CoA acyltransferase: Celly_2544.
Step 2: Acetoacetyl-CoA + Acetyl-CoA <=> (S)-3-Hydroxy-3-methylglutaryl-CoA. Reaction R01978. No gene is listed for this step.
Step 3: (S)-3-Hydroxy-3-methylglutaryl-CoA <=> (R)-Mevalonate. Reaction R02082. No gene is listed for this step.
Step 4: (R)-Mevalonate <=> (R)-5-Phosphomevalonate. ATP + (R)-Mevalonate <=> ADP + (R)-5-Phosphomevalonate (R02245, EC 2.7.1.36). Catalysed by mevalonate kinase: Celly_0838.
Step 5: (R)-5-Phosphomevalonate <=> (R)-5-Diphosphomevalonate. Reaction R03245. No gene is listed for this step.
Step 6: (R)-5-Diphosphomevalonate <=> Isopentenyl diphosphate. ATP + (R)-5-Diphosphomevalonate <=> ADP + Orthophosphate + Isopentenyl diphosphate + CO2 (R01121, EC 4.1.1.33). Catalysed by diphosphomevalonate decarboxylase: Celly_0839.
Step 7: Isopentenyl diphosphate <=> Dimethylallyl diphosphate (R01123, EC 5.3.3.2). Catalysed by isopentenyl-diphosphate Delta-isomerase: Celly_0513.

Assimilatory sulfate reduction, sulfate => H2S (module M00176, partly present):
Step 1: Sulfate <=> Adenylyl sulfate. ATP + Sulfate <=> Diphosphate + Adenylyl sulfate (R00529, EC 2.7.7.4). Catalysed by sulfate adenylyltransferase subunit 1: Celly_1971; sulfate adenylyltransferase subunit 2: Celly_1970.
Step 2: Adenylyl sulfate <=> 3'-Phosphoadenylyl sulfate. Reaction R00509. No gene is listed for this step.
Step 3: 3'-Phosphoadenylyl sulfate <=> Sulfite. Thioredoxin + 3'-Phosphoadenylyl sulfate <=> Thioredoxin disulfide + Sulfite + Adenosine 3',5'-bisphosphate (R02021, EC 1.8.4.8). Catalysed by phosphoadenosine phosphosulfate reductase: Celly_1969.
Step 4: Sulfite <=> Hydrogen sulfide. Hydrogen sulfide + 3 NADP+ + 3 H2O <=> Sulfite + 3 NADPH + 3 H+ (R00858, EC 1.8.1.2). Catalysed by sulfite reductase (NADPH) flavoprotein alpha-component: Celly_2238. Alternatively: Hydrogen sulfide + 6 Oxidized ferredoxin + 3 H2O <=> Sulfite + 6 Reduced ferredoxin + 6 H+ (R00859, EC 1.8.7.1). Catalysed by sulfite reductase (ferredoxin): Celly_1972.

Galacturonate degradation, bacteria, galacturonate => pyruvate + glyceraldehyde-3P (module M00631, partly present):
Step 1: D-Galacturonate <=> D-Tagaturonate. Reaction R01983. No gene is listed for this step.
Step 2: D-Tagaturonate <=> D-Altronate. D-Altronate + NAD+ <=> D-Tagaturonate + NADH + H+ (R02555, EC 1.1.1.58). Catalysed by tagaturonate reductase: Celly_0419.
Step 3: D-Altronate <=> 2-Dehydro-3-deoxy-D-gluconate. D-Altronate <=> 2-Dehydro-3-deoxy-D-gluconate + H2O (R01540, EC 4.2.1.7). Catalysed by altronate hydrolase: Celly_0420.
